One subsystem of output_orthofinder_from_LF82 (PaulineGHG/aucomana), a genome-scale metabolic model of an organism or community that the file does not name: 3 reactions and 3 genes.

1. glucose-6-phosphate 1-dehydrogenase
   D-glucopyranose 6-phosphate + NADP+ => 6-phospho D-glucono-1,5-lactone + NADPH + H+  (cytosol)
   Genes: UTI89_C2055

2. 6-phosphogluconolactonase
   6-phospho D-glucono-1,5-lactone + H2O => H+ + D-gluconate 6-phosphate  (cytosol)
   Genes: UTI89_C0765

3. glucose-6-phosphate isomerase
   D-glucopyranose 6-phosphate <=> β-D-fructofuranose 6-phosphate  (cytosol)
   Genes: UTI89_C4593

Genes: UTI89_C0765, UTI89_C2055, UTI89_C4593

Subsystem: formaldehyde oxidation I